AGORA2 Escherichia coli 99 0672: Glyoxylate and dicarboxylate metabolism
Organism: Escherichia coli 99 0672
16 reactions and 34 genes.

reaction | equation | compartment | EC | gene rule | PMID
2H3OGL: 2-Hydroxy-3-oxoadipate glyoxylate-lyase (carboxylating) | 2-Hydroxy-3-oxoadipate + CO2 ⇌ 2-Oxoglutarate + glyoxylate + H+ | cytosol | - | BD83_RS11090 | -
GLXCL: glyoxalate carboligase | 2 glyoxylate + H+ → 2-Hydroxy-3-oxopropanoate + CO2 | cytosol | 4.1.1.47 | WP_001096881.1 or BD83_RS22480 | -
HPYRI: hydroxypyruvate isomerase | 3-hydroxypyruvate ⇌ 2-Hydroxy-3-oxopropanoate | cytosol | 5.3.1.22 | BD83_RS22475 or WP_000943570.1 | -
TRSAR: tartronate semialdehyde reductase irreversible | 2-Hydroxy-3-oxopropanoate + H+ + NADH → D-glycerate + NAD+ | cytosol | - | (WP_000765822.1 or WP_001303675.1 or BD83_RS22470 or BD83_RS07085) or (BD83_RS07085 or BD83_RS22470 or WP_001303675.1 or WP_000765822.1) | -
GLYCK2: Glycerate Kinase | ATP + D-glycerate → D-Glycerate 2-phosphate + ADP + H+ | cytosol | 2.7.1.165, 2.7.1.31 | BD83_RS10375 or BD83_RS15020 | -
TRSARry: tartronate semialdehyde reductase, NADP | 2-Hydroxy-3-oxopropanoate + H+ + NADPH ⇌ D-glycerate + NADP+ | cytosol | 1.1.1.60 | (WP_000765822.1 or WP_001303675.1 or BD83_RS22470 or BD83_RS07085) or (BD83_RS22470 or BD83_RS07085 or WP_000765822.1 or WP_001303675.1) | -
GLXO1: Glyoxylate Oxidase | glyoxylate + H2O + NAD+ → 2 H+ + NADH + oxalate(2-) | cytosol | - | WP_001075665.1 or WP_000048659.1 or WP_000115947.1 or WP_000153502.1 or WP_001301920.1 | -
GLXS: Glyoxylate synthase, reversible | CoA + H+ + L-malate ⇌ Acetyl-CoA + glyoxylate + H2O | cytosol | 2.3.3.9 | 1005421.3.4919_44.peg | -
FDH: Formate Dehydrogenase | Formate + NAD+ → CO2 + NADH | cytosol | 1.2.1.2 | BD83_RS15970 or (BD83_RS15980 or BD83_RS15985) or BD83_RS15975 or BD83_RS15840 or BD83_RS03170 or BD83_RS03165 or BD83_RS03150 | -
GCALDDr: Glycolaldehyde dehydrogenase | glycolaldehyde + H2O + NAD+ ⇌ glycolate + 2 H+ + NADH | cytosol | 1.2.1.21 | BD83_RS16235 | -
LCARS: lacaldehyde reductase (S-propane-1,2-diol forming) | H+ + (S)-lactaldehyde + NADH ⇌ (S)-propane-1,2-diol + NAD+ | cytosol | 1.1.1.77 | (WP_000013588.1 or BD83_RS08695) or (WP_000013588.1 or BD83_RS08695) | -
PGLYCP: Phosphoglycolate Phosphatase | 2-phosphonatoglycolate(3-) + H2O → glycolate + phosphate | cytosol | 3.1.3.18 | WP_000032691.1 or BD83_RS05980 | -
TARCGLYLi: (R,R)-tartrate carboxy-lyase (D-glycerate-forming), irreversible | H+ + L-tartrate → CO2 + D-glycerate | cytosol | - | BD83_RS14200 and BD83_RS14200 | -
TARTD: L(+)-tartrate dehydratase | L-tartrate → H2O + Oxaloacetate | cytosol | 4.2.1.32 | BD83_RS07380 or BD83_RS07385 | -
TARTRDH: tartrate dehydrogenase | NAD+ + L-tartrate ⇌ H+ + NADH + Oxaloglycolate | cytosol | 1.1.1.93 | (BD83_RS14200 and BD83_RS14200) or (BD83_RS14200 or WP_000978495.1) | -
TARTRDH2: meso-Tartaric acid:NAD+ oxidoreductase | NAD+ + meso-Tartrate ⇌ H+ + NADH + Oxaloglycolate | cytosol | 1.1.1.93 | (BD83_RS14200 and BD83_RS14200) or (WP_000978495.1 or BD83_RS14200) | -